Pathway: Carbapenem biosynthesis - Dolichospermum sp. DL01
KEGG pathway doc00332
Organism: Dolichospermum sp. DL01 (Prokaryotes > Bacteria > Cyanobacteriota > Dolichospermum)
Genes are placed on KEGG's reference pathway by orthology. The organism may not use every step.
Only part of this genome's gene assignments is listed here.
Class: Metabolism > Biosynthesis of other secondary metabolites

Carbapenems are broad-spectrum beta-lactam antibiotics, which are often considered as the antibiotics of last resort. A naturally occurring carbapenem, thienamycin, was first discovered in Streptomyces cattleya. This diagram shows how a simple carbapenem, carbapenem-3-carboxylate, is synthesized from malonyl-CoA and pyrroline-5-carboxylate. For structurally complex carbapenems, such as thienamycin, olivanic acid, epi-thienamycin and carbapenems of the OA-6129 group, uncertainty remains about the mechanism and timing for the inversion of the C-5 carbapenam bridgehead, the desaturation of the C-2/C-3 bond and the attachment of the C-2 and C-6 side chains.

Reactions:
L-Glutamate => L-Glutamyl 5-phosphate. ATP + L-Glutamate <=> ADP + L-Glutamyl 5-phosphate (R00239, EC 2.7.2.11). Catalysed by glutamate 5-kinase: proB (HEQ26_13805).
